bin23.fa_assembly.RAST.mdl (vicru93/Community-scale-metabolic-modelling-in-AD): Purine metabolism
Organism: an organism or community that the file does not name
55 reactions and 61 genes.
The model file names no subsystems; reactions are grouped by the subsystem or pathway that their identifiers have in BiGG, VMH, KEGG or MetaCyc, so a group may be only a fragment of its pathway.

1. 1-(5'-Phosphoribosyl)-5-amino-4-imidazolecarboxamide:pyrophosphate phosphoribosyltransferase, EC 2.4.2.7
   PPi + H+ + AICAR ⇌ PRPP + 5-Amino-4-imidazolecarboxyamide  (cytosol)
   Genes: bin23.fa_assembly.RAST.CDS.573 and bin23.fa_assembly.RAST.CDS.573_mRNA

2. AMP:diphosphate phospho-D-ribosyltransferase, EC 2.4.2.7, 2.4.2.8
   PRPP + Adenine → PPi + AMP + H+  (cytosol)
   Genes: bin23.fa_assembly.RAST.CDS.573 and bin23.fa_assembly.RAST.CDS.573_mRNA

3. XMP:pyrophosphate phosphoribosyltransferase, EC 2.4.2.22, 2.4.2.8
   PRPP + XAN → PPi + H+ + XMP  (cytosol)
   Genes: bin23.fa_assembly.RAST.CDS.1686_mRNA and bin23.fa_assembly.RAST.CDS.1686

4. Xanthosine-5'-phosphate:L-glutamine amido-ligase (AMP-forming), EC 6.3.5.2
   H2O + ATP + L-Glutamine + XMP → PPi + AMP + L-Glutamate + 3 H+ + GMP  (cytosol)
   Genes: bin23.fa_assembly.RAST.CDS.1685 or bin23.fa_assembly.RAST.CDS.1685

5. Guanosine 5'-monophosphate phosphohydrolase, EC 3.1.3.5
   H2O + GMP → Phosphate + Guanosine  (cytosol)
   Genes: (bin23.fa_assembly.RAST.CDS.991_mRNA and bin23.fa_assembly.RAST.CDS.991 and bin23.fa_assembly.RAST.CDS.84_mRNA and bin23.fa_assembly.RAST.CDS.84 and bin23.fa_assembly.RAST.CDS.2437_mRNA and bin23.fa_assembly.RAST.CDS.2437) or (bin23.fa_assembly.RAST.CDS.787_mRNA and bin23.fa_assembly.RAST.CDS.1640 and bin23.fa_assembly.RAST.CDS.1640_mRNA and bin23.fa_assembly.RAST.CDS.787)

6. guanosine:phosphate alpha-D-ribosyltransferase, EC 2.4.2.15, 2.4.2.1
   Phosphate + Guanosine ⇌ Guanine + Ribose 1-phosphate  (cytosol)
   Genes: bin23.fa_assembly.RAST.CDS.172 and bin23.fa_assembly.RAST.CDS.172_mRNA

7. Deoxyguanosine:orthophosphate ribosyltransferase, EC 2.4.2.4, 2.4.2.1
   Phosphate + Deoxyguanosine ⇌ Guanine + deoxyribose-1-phosphate  (cytosol)
   Genes: bin23.fa_assembly.RAST.CDS.172 and bin23.fa_assembly.RAST.CDS.172_mRNA

8. Guanine aminohydrolase, EC 3.5.4.3
   H2O + H+ + Guanine → NH3 + XAN  (cytosol)
   Genes: bin23.fa_assembly.RAST.CDS.1278 and bin23.fa_assembly.RAST.CDS.2278

9. hypoxanthine:NAD+ oxidoreductase, EC 1.17.1.4
   H2O + NAD + HYXN ⇌ NADH + H+ + XAN  (cytosol)
   Genes: bin23.fa_assembly.RAST.CDS.1405 and bin23.fa_assembly.RAST.CDS.1848_mRNA and bin23.fa_assembly.RAST.CDS.1848 and bin23.fa_assembly.RAST.CDS.1404_mRNA and bin23.fa_assembly.RAST.CDS.774 and bin23.fa_assembly.RAST.CDS.1405_mRNA and bin23.fa_assembly.RAST.CDS.774_mRNA and bin23.fa_assembly.RAST.CDS.1404 and bin23.fa_assembly.RAST.CDS.433

10. xanthine:NAD+ oxidoreductase, EC 1.17.1.4, 1.1.1.204
   H2O + NAD + XAN → NADH + H+ + Urate  (cytosol)
   Genes: bin23.fa_assembly.RAST.CDS.1405 and bin23.fa_assembly.RAST.CDS.1848_mRNA and bin23.fa_assembly.RAST.CDS.1848 and bin23.fa_assembly.RAST.CDS.1404_mRNA and bin23.fa_assembly.RAST.CDS.774 and bin23.fa_assembly.RAST.CDS.1405_mRNA and bin23.fa_assembly.RAST.CDS.774_mRNA and bin23.fa_assembly.RAST.CDS.1404 and bin23.fa_assembly.RAST.CDS.433

11. Xanthosine ribohydrolase, EC 3.2.2.8, 3.2.2.1
   H2O + Xanthosine ⇌ D-Ribose + XAN  (cytosol)
   Genes: bin23.fa_assembly.RAST.CDS.300 and bin23.fa_assembly.RAST.CDS.300_mRNA and bin23.fa_assembly.RAST.CDS.245 and bin23.fa_assembly.RAST.CDS.245_mRNA

12. Inosine ribohydrolase, EC 3.2.2.8, 3.2.2.1, 3.2.2.2
   H2O + Inosine ⇌ D-Ribose + HYXN  (cytosol)
   Genes: bin23.fa_assembly.RAST.CDS.300 and bin23.fa_assembly.RAST.CDS.300_mRNA and bin23.fa_assembly.RAST.CDS.245 and bin23.fa_assembly.RAST.CDS.245_mRNA

13. Guanosine ribohydrolase, EC 3.2.2.8, 3.2.2.1
   H2O + Guanosine ⇌ D-Ribose + Guanine  (cytosol)
   Genes: bin23.fa_assembly.RAST.CDS.300 and bin23.fa_assembly.RAST.CDS.300_mRNA and bin23.fa_assembly.RAST.CDS.245 and bin23.fa_assembly.RAST.CDS.245_mRNA

14. inosine:phosphate alpha-D-ribosyltransferase, EC 2.4.2.15, 2.4.2.1
   Phosphate + Inosine ⇌ HYXN + Ribose 1-phosphate  (cytosol)
   Genes: bin23.fa_assembly.RAST.CDS.172 and bin23.fa_assembly.RAST.CDS.172_mRNA

15. Deoxyinosine:orthophosphate ribosyltransferase, EC 2.4.2.4, 2.4.2.1
   Phosphate + Deoxyinosine ⇌ HYXN + deoxyribose-1-phosphate  (cytosol)
   Genes: bin23.fa_assembly.RAST.CDS.172 and bin23.fa_assembly.RAST.CDS.172_mRNA

16. Deoxyadenosine:orthophosphate ribosyltransferase, EC 2.4.2.1
   Phosphate + Deoxyadenosine ⇌ Adenine + deoxyribose-1-phosphate  (cytosol)
   Genes: bin23.fa_assembly.RAST.CDS.172 and bin23.fa_assembly.RAST.CDS.172_mRNA

17. Adenosine:phosphate alpha-D-ribosyltransferase, EC 2.4.2.1
   Phosphate + Adenosine ⇌ Adenine + Ribose 1-phosphate  (cytosol)
   Genes: bin23.fa_assembly.RAST.CDS.172 and bin23.fa_assembly.RAST.CDS.172_mRNA

18. Xanthosine:orthophosphate ribosyltransferase, EC 2.4.2.-, 2.4.2.1
   Phosphate + Xanthosine ⇌ XAN + Ribose 1-phosphate  (cytosol)
   Genes: bin23.fa_assembly.RAST.CDS.172 and bin23.fa_assembly.RAST.CDS.172_mRNA

19. ATP:GMP phosphotransferase, EC 2.7.4.8
   ATP + H+ + GMP ⇌ ADP + GDP  (cytosol)
   Genes: bin23.fa_assembly.RAST.CDS.689 and bin23.fa_assembly.RAST.CDS.689_mRNA

20. Xanthosine 5'-phosphate phosphohydrolase, EC 3.1.3.5
   H2O + XMP → Phosphate + Xanthosine  (cytosol)
   Genes: (bin23.fa_assembly.RAST.CDS.991_mRNA and bin23.fa_assembly.RAST.CDS.991 and bin23.fa_assembly.RAST.CDS.84_mRNA and bin23.fa_assembly.RAST.CDS.84 and bin23.fa_assembly.RAST.CDS.2437_mRNA and bin23.fa_assembly.RAST.CDS.2437) or (bin23.fa_assembly.RAST.CDS.787_mRNA and bin23.fa_assembly.RAST.CDS.1640 and bin23.fa_assembly.RAST.CDS.1640_mRNA and bin23.fa_assembly.RAST.CDS.787)

21. XTP pyrophosphohydrolase, EC 3.6.1.19, 3.6.1.-, 3.6.1.66
   H2O + XTP → PPi + 2 H+ + XMP  (cytosol)
   Genes: bin23.fa_assembly.RAST.CDS.2066 and bin23.fa_assembly.RAST.CDS.1409

22. guanosine-3',5'-bis(diphosphate) 3'-diphosphohydrolase, EC 3.1.7.2
   H2O + Guanosine 3',5'-bis(diphosphate) → PPi + GDP  (cytosol)
   Genes: bin23.fa_assembly.RAST.CDS.1513 and bin23.fa_assembly.RAST.CDS.2520

23. ATP:AMP phosphotransferase, EC 2.7.4.3
   ATP + AMP + H+ ⇌ 2 ADP  (cytosol)
   Genes: bin23.fa_assembly.RAST.CDS.722 and bin23.fa_assembly.RAST.CDS.722_mRNA

24. ATP:GDP phosphotransferase, EC 2.7.4.6
   ATP + GDP ⇌ ADP + GTP  (cytosol)
   Genes: bin23.fa_assembly.RAST.CDS.2001_mRNA and bin23.fa_assembly.RAST.CDS.2001

25. Adenosine 5'-monophosphate phosphohydrolase, EC 3.1.3.5
   H2O + AMP → Phosphate + Adenosine  (cytosol)
   Genes: (bin23.fa_assembly.RAST.CDS.991_mRNA and bin23.fa_assembly.RAST.CDS.991 and bin23.fa_assembly.RAST.CDS.84_mRNA and bin23.fa_assembly.RAST.CDS.84 and bin23.fa_assembly.RAST.CDS.2437_mRNA and bin23.fa_assembly.RAST.CDS.2437) or (bin23.fa_assembly.RAST.CDS.787_mRNA and bin23.fa_assembly.RAST.CDS.1640 and bin23.fa_assembly.RAST.CDS.1640_mRNA and bin23.fa_assembly.RAST.CDS.787)

26. ATP:adenosine 5'-phosphotransferase, EC 2.7.1.74, 2.7.1.20
   ATP + Adenosine → ADP + AMP + H+  (cytosol)
   Genes: bin23.fa_assembly.RAST.CDS.2035 and bin23.fa_assembly.RAST.CDS.2035_mRNA

27. ATP:IDP phosphotransferase, EC 2.7.4.6
   ATP + IDP ⇌ ADP + ITP  (cytosol)
   Genes: bin23.fa_assembly.RAST.CDS.2001_mRNA and bin23.fa_assembly.RAST.CDS.2001

28. Inosine 5'-triphosphate pyrophosphohydrolase, EC 3.6.1.-, 3.6.1.19, 3.6.1.8
   H2O + ITP → PPi + 2 H+ + IMP  (cytosol)
   Genes: bin23.fa_assembly.RAST.CDS.2066 and bin23.fa_assembly.RAST.CDS.1409

29. Inosine 5'-monophosphate phosphohydrolase, EC 3.1.3.99, 3.1.3.5
   H2O + IMP → Phosphate + Inosine  (cytosol)
   Genes: (bin23.fa_assembly.RAST.CDS.991_mRNA and bin23.fa_assembly.RAST.CDS.991 and bin23.fa_assembly.RAST.CDS.84_mRNA and bin23.fa_assembly.RAST.CDS.84 and bin23.fa_assembly.RAST.CDS.2437_mRNA and bin23.fa_assembly.RAST.CDS.2437) or (bin23.fa_assembly.RAST.CDS.787_mRNA and bin23.fa_assembly.RAST.CDS.1640 and bin23.fa_assembly.RAST.CDS.1640_mRNA and bin23.fa_assembly.RAST.CDS.787)

30. 2'-Deoxyadenosine 5'-diphosphate:oxidized-thioredoxin 2'-oxidoreductase, EC 1.17.4.1
   ADP + trdrd → H2O + dADP + trdox  (cytosol)
   Genes: bin23.fa_assembly.RAST.CDS.471_mRNA and bin23.fa_assembly.RAST.CDS.471

31. ATP:dAMP phosphotransferase, EC 2.7.4.11, 2.7.4.3
   ATP + H+ + dAMP ⇌ ADP + dADP  (cytosol)
   Genes: bin23.fa_assembly.RAST.CDS.722 and bin23.fa_assembly.RAST.CDS.722_mRNA

32. dATP:pyruvate 2-O-phosphotransferase, EC 2.7.1.40
   Pyruvate + dATP ⇌ Phosphoenolpyruvate + H+ + dADP  (cytosol)
   Genes: bin23.fa_assembly.RAST.CDS.2212_mRNA and bin23.fa_assembly.RAST.CDS.227 and bin23.fa_assembly.RAST.CDS.1449 and bin23.fa_assembly.RAST.CDS.1449_mRNA and bin23.fa_assembly.RAST.CDS.227_mRNA and bin23.fa_assembly.RAST.CDS.2212

33. dGTP:pyruvate 2-O-phosphotransferase, EC 2.7.1.40
   Pyruvate + dGTP ⇌ Phosphoenolpyruvate + H+ + dGDP  (cytosol)
   Genes: bin23.fa_assembly.RAST.CDS.2212_mRNA and bin23.fa_assembly.RAST.CDS.227 and bin23.fa_assembly.RAST.CDS.1449 and bin23.fa_assembly.RAST.CDS.1449_mRNA and bin23.fa_assembly.RAST.CDS.227_mRNA and bin23.fa_assembly.RAST.CDS.2212

34. ATP:(d)GMP phosphotransferase, EC 2.7.4.8, 2.7.4.12
   ATP + H+ + dGMP ⇌ ADP + dGDP  (cytosol)
   Genes: bin23.fa_assembly.RAST.CDS.689 and bin23.fa_assembly.RAST.CDS.689_mRNA

35. ATP:dGDP phosphotransferase, EC 2.7.4.6
   ATP + dGDP ⇌ ADP + dGTP  (cytosol)
   Genes: bin23.fa_assembly.RAST.CDS.2001_mRNA and bin23.fa_assembly.RAST.CDS.2001

36. 2'-Deoxyguanosine 5'-triphosphate diphosphohydrolase, EC 3.6.1.19, 3.6.1.-
   H2O + dGTP → PPi + 2 H+ + dGMP  (cytosol)
   Genes: bin23.fa_assembly.RAST.CDS.546_mRNA and bin23.fa_assembly.RAST.CDS.546

37. 2'-Deoxyguanosine 5'-monophosphate phosphohydrolase, EC 3.1.3.5
   H2O + dGMP → Phosphate + Deoxyguanosine  (cytosol)
   Genes: (bin23.fa_assembly.RAST.CDS.991_mRNA and bin23.fa_assembly.RAST.CDS.991 and bin23.fa_assembly.RAST.CDS.84_mRNA and bin23.fa_assembly.RAST.CDS.84 and bin23.fa_assembly.RAST.CDS.2437_mRNA and bin23.fa_assembly.RAST.CDS.2437) or (bin23.fa_assembly.RAST.CDS.787_mRNA and bin23.fa_assembly.RAST.CDS.1640 and bin23.fa_assembly.RAST.CDS.1640_mRNA and bin23.fa_assembly.RAST.CDS.787)

38. ATP:deoxyguanosine 5'-phosphotransferase, EC 2.7.1.113
   ATP + Deoxyguanosine → ADP + H+ + dGMP  (cytosol)
   Genes: (bin23.fa_assembly.RAST.CDS.1914 and bin23.fa_assembly.RAST.CDS.985) or (bin23.fa_assembly.RAST.CDS.1914 and bin23.fa_assembly.RAST.CDS.985)

39. ATP:dADP phosphotransferase, EC 2.7.4.6
   ATP + dADP ⇌ ADP + dATP  (cytosol)
   Genes: bin23.fa_assembly.RAST.CDS.2001_mRNA and bin23.fa_assembly.RAST.CDS.2001

40. GTP:pyruvate 2-O-phosphotransferase, EC 2.7.1.40
   Pyruvate + GTP → GDP + Phosphoenolpyruvate + H+  (cytosol)
   Genes: bin23.fa_assembly.RAST.CDS.2212_mRNA and bin23.fa_assembly.RAST.CDS.227 and bin23.fa_assembly.RAST.CDS.1449 and bin23.fa_assembly.RAST.CDS.1449_mRNA and bin23.fa_assembly.RAST.CDS.227_mRNA and bin23.fa_assembly.RAST.CDS.2212

41. ATP:GTP 3'-diphosphotransferase, EC 2.7.6.5
   ATP + GTP → AMP + 2 H+ + Guanosine 5'-triphosphate,3'-diphosphate  (cytosol)
   Genes: bin23.fa_assembly.RAST.CDS.1513 and bin23.fa_assembly.RAST.CDS.2520

42. ATP diphosphate-lyase (cyclizing; 3',5'-cyclic-AMP-forming), EC 4.6.1.1
   ATP → PPi + H+ + cAMP  (cytosol)
   Genes: bin23.fa_assembly.RAST.CDS.624_mRNA and bin23.fa_assembly.RAST.CDS.624

43. GTP diphosphohydrolase (diphosphate-forming), EC 3.6.1.19, 3.6.1.8
   H2O + GTP → PPi + 2 H+ + GMP  (cytosol)
   Genes: bin23.fa_assembly.RAST.CDS.546_mRNA and bin23.fa_assembly.RAST.CDS.546

44. 2'-Deoxyguanosine 5'-diphosphate:oxidized-thioredoxin 2'-oxidoreductase, EC 1.17.4.1
   GDP + trdrd → H2O + dGDP + trdox  (cytosol)
   Genes: bin23.fa_assembly.RAST.CDS.1378 or (bin23.fa_assembly.RAST.CDS.471_mRNA and bin23.fa_assembly.RAST.CDS.471)

45. ATP:carbamate phosphotransferase, EC 2.7.2.2
   ATP + CO2 + NH3 ⇌ ADP + 2 H+ + Carbamoylphosphate  (cytosol)
   Genes: bin23.fa_assembly.RAST.CDS.1471_mRNA and bin23.fa_assembly.RAST.CDS.1471

46. ATP diphosphohydrolase (diphosphate-forming), EC 3.6.1.8
   H2O + ATP → PPi + AMP + 2 H+  (cytosol)
   Genes: bin23.fa_assembly.RAST.CDS.546_mRNA and bin23.fa_assembly.RAST.CDS.546

47. ATP:dIDP phosphotransferase, EC 2.7.4.6
   ATP + dIDP ⇌ ADP + dITP  (cytosol)
   Genes: bin23.fa_assembly.RAST.CDS.2001_mRNA and bin23.fa_assembly.RAST.CDS.2001

48. 2'-Deoxyinosine-5'-triphosphate pyrophosphohydrolase, EC 3.6.1.19, 3.6.1.-
   H2O + dITP → PPi + 2 H+ + dIMP  (cytosol)
   Genes: bin23.fa_assembly.RAST.CDS.2066 and bin23.fa_assembly.RAST.CDS.1409

49. rxn04457
   5-Hydroxy-2-oxo-4-ureido-2,5-dihydro-1H-imidazole-5-carboxylate → CO2 + (R)-Allantoin  (cytosol)

50. ATP hydrolysis, EC 3.6.3.28, 3.6.3.6, 3.6.3.11, 3.6.3.51, 3.6.3.8, 3.6.3.25, 3.6.3.5, 3.6.3.12, 3.6.4.3, 3.6.4.7, 3.6.3.1, 3.6.3.16, 3.6.4.8, 3.6.3.2, 3.6.4.11, 3.6.3.39, 3.6.3.9, 3.6.3.32, 3.6.3.22, 3.6.3.37, 3.6.3.10, 3.6.3.24, 3.6.3.20, 3.6.3.31, 3.6.3.17, 3.6.3.36, 3.6.3.18, 3.6.3.47, 3.6.1.3, 3.6.3.48, 3.6.3.55, 3.6.4.10, 3.6.1.15, 3.6.3.29, 3.6.3.3, 3.6.4.5, 3.6.3.26, 3.6.3.7, 3.6.3.21, 3.6.3.40, 3.6.3.38, 3.6.3.33, 3.6.3.43, 3.6.3.44, 3.6.3.53, 3.6.3.50, 3.6.3.34, 3.6.3.14, 3.6.3.19, 3.6.3.41, 3.6.3.46, 3.6.4.4, 3.6.3.42, 3.6.4.6, 3.6.3.49, 3.6.4.1, 3.6.3.23, 3.6.1.5, 3.6.3.15, 3.6.3.4, 3.6.3.35, 3.6.3.27, 3.6.1.8, 3.6.4.12, 3.6.3.30, 3.6.4.2, 3.6.3.52, 3.6.4.13, 3.6.3.54, 3.6.4.9
   ATP + H2O → ADP + Phosphate + H+  (cytosol)

51. 3'-phosphoadenylyl-sulfate sulfohydrolase, EC 3.6.2.2, 3.6.1.9
   H2O + 3-phosphoadenylylsulfate → Adenosine 3-5-bisphosphate + Sulfate + 2 H+  (cytosol)

52. 5-formaminoimidazole-4-carboxamide-1-beta-D-ribofuranosyl 5'-monophosphate synthetase, EC 6.3.4.-, 6.3.4.23
   ATP + Formate + AICAR → ADP + Phosphate + FAICAR  (cytosol)

53. IMP 1,2-hydrolase (decyclizing), EC 2.1.2.3, 3.5.4.10
   FAICAR → H2O + IMP  (cytosol)

54. ATP:deoxyadenosine 5'-phosphotransferase, EC 2.7.1.76
   ATP + Deoxyadenosine → ADP + H+ + dAMP  (cytosol)
   Genes: bin23.fa_assembly.RAST.CDS.1914 and bin23.fa_assembly.RAST.CDS.985

55. 2'-Deoxyadenosine 5'-monophosphate phosphohydrolase, EC 3.1.3.5
   H2O + dAMP → Phosphate + Deoxyadenosine  (cytosol)
   Genes: (bin23.fa_assembly.RAST.CDS.991_mRNA and bin23.fa_assembly.RAST.CDS.991 and bin23.fa_assembly.RAST.CDS.84_mRNA and bin23.fa_assembly.RAST.CDS.84 and bin23.fa_assembly.RAST.CDS.2437_mRNA and bin23.fa_assembly.RAST.CDS.2437) or (bin23.fa_assembly.RAST.CDS.787_mRNA and bin23.fa_assembly.RAST.CDS.1640 and bin23.fa_assembly.RAST.CDS.1640_mRNA and bin23.fa_assembly.RAST.CDS.787)

Genes: bin23.fa_assembly.RAST.CDS.172, bin23.fa_assembly.RAST.CDS.172_mRNA, bin23.fa_assembly.RAST.CDS.573, bin23.fa_assembly.RAST.CDS.573_mRNA, bin23.fa_assembly.RAST.CDS.1405, bin23.fa_assembly.RAST.CDS.1848_mRNA, bin23.fa_assembly.RAST.CDS.1848, bin23.fa_assembly.RAST.CDS.1404_mRNA, bin23.fa_assembly.RAST.CDS.774, bin23.fa_assembly.RAST.CDS.1405_mRNA, bin23.fa_assembly.RAST.CDS.774_mRNA, bin23.fa_assembly.RAST.CDS.1404, bin23.fa_assembly.RAST.CDS.433, bin23.fa_assembly.RAST.CDS.2066, bin23.fa_assembly.RAST.CDS.1409, bin23.fa_assembly.RAST.CDS.1513, bin23.fa_assembly.RAST.CDS.2520, bin23.fa_assembly.RAST.CDS.722, bin23.fa_assembly.RAST.CDS.722_mRNA, bin23.fa_assembly.RAST.CDS.991_mRNA, bin23.fa_assembly.RAST.CDS.991, bin23.fa_assembly.RAST.CDS.84_mRNA, bin23.fa_assembly.RAST.CDS.84, bin23.fa_assembly.RAST.CDS.2437_mRNA, bin23.fa_assembly.RAST.CDS.2437, bin23.fa_assembly.RAST.CDS.787_mRNA, bin23.fa_assembly.RAST.CDS.1640, bin23.fa_assembly.RAST.CDS.1640_mRNA, bin23.fa_assembly.RAST.CDS.787, bin23.fa_assembly.RAST.CDS.2212_mRNA, bin23.fa_assembly.RAST.CDS.227, bin23.fa_assembly.RAST.CDS.1449, bin23.fa_assembly.RAST.CDS.1449_mRNA, bin23.fa_assembly.RAST.CDS.227_mRNA, bin23.fa_assembly.RAST.CDS.2212, bin23.fa_assembly.RAST.CDS.1685, bin23.fa_assembly.RAST.CDS.1914, bin23.fa_assembly.RAST.CDS.985, bin23.fa_assembly.RAST.CDS.300, bin23.fa_assembly.RAST.CDS.300_mRNA, bin23.fa_assembly.RAST.CDS.245, bin23.fa_assembly.RAST.CDS.245_mRNA, bin23.fa_assembly.RAST.CDS.2001_mRNA, bin23.fa_assembly.RAST.CDS.2001, bin23.fa_assembly.RAST.CDS.689, bin23.fa_assembly.RAST.CDS.689_mRNA, bin23.fa_assembly.RAST.CDS.1686_mRNA, bin23.fa_assembly.RAST.CDS.1686, bin23.fa_assembly.RAST.CDS.471_mRNA, bin23.fa_assembly.RAST.CDS.471, bin23.fa_assembly.RAST.CDS.624_mRNA, bin23.fa_assembly.RAST.CDS.624, bin23.fa_assembly.RAST.CDS.546_mRNA, bin23.fa_assembly.RAST.CDS.546, bin23.fa_assembly.RAST.CDS.2035, bin23.fa_assembly.RAST.CDS.2035_mRNA, bin23.fa_assembly.RAST.CDS.1378, bin23.fa_assembly.RAST.CDS.1471_mRNA, bin23.fa_assembly.RAST.CDS.1471, bin23.fa_assembly.RAST.CDS.1278, bin23.fa_assembly.RAST.CDS.2278